One subsystem of glycaerobicNH4 (SBRG/MetPath), a genome-scale metabolic model of Escherichia coli str. K-12 substr. MG1655: 38 reactions and 29 genes.

1. D-alanine-D-alanine dipeptidase, EC 3.4.13.22
   D-Alanyl-D-alanine + H2O => 2 D-Alanine  (cytosol)
   Genes: ddpX [b1488]

2. Murein D,D-endopeptidase (murein3px4p) (periplasm)
   H2O + Two disacharide linked murein units, tripeptide crosslinked tetrapeptide (A2pm->D-ala) (middle of chain) => Two linked disacharide tetrapeptide and tripeptide murein units (uncrosslinked, middle of chain)  (periplasm)
   Genes: dacB [b3182] or mepA [b2328] or pbpG [b2134]

3. Murein lytic transglycosylase (murein4p3p) (periplasm)
   Two linked disacharide tetrapeptide and tripeptide murein units (uncrosslinked, middle of chain) => N-Acetyl-D-glucosamine(anhydrous)N-Acetylmuramyl-tripeptide + N-Acetyl-D-glucosamine(anhydrous)N-Acetylmuramyl-tetrapeptide  (periplasm)
   Genes: emtA [b1193] or mltF [b2558] or mltC [b2963] or slt [b4392] or mltA [b2813] or mltB [b2701]

4. N-Acetyl-D-glucosamine(anhydrous)N-Acetylmuramyl-tripeptide amidase (periplasm)
   N-Acetyl-D-glucosamine(anhydrous)N-Acetylmuramyl-tripeptide + H2O => L-alanine-D-glutamate-meso-2,6-diaminoheptanedioate + N-Acetyl-D-glucosamine(anhydrous)N-Acetylmuramic acid  (periplasm)
   Genes: amiA [b2435] or amiC [b2817] or amiB [b4169]

5. Tripeptide (LalaDgluMdap) transport via ABC system (periplasm)
   ATP [cytosol] + H2O [cytosol] + L-alanine-D-glutamate-meso-2,6-diaminoheptanedioate [periplasm] => L-alanine-D-glutamate-meso-2,6-diaminoheptanedioate [cytosol] + ADP [cytosol] + H+ [cytosol] + Phosphate [cytosol]
   Genes: mppA [b1329] and oppB [b1244] and oppC [b1245] and oppD [b1246] and oppF [b1247]

6. L-alanyl-gamma-D-glutamyl-meso-diaminopimelate hydrolase
   L-alanine-D-glutamate-meso-2,6-diaminoheptanedioate + H2O => Meso-2,6-Diaminoheptanedioate + L-alanine-D-glutamate  (cytosol)
   Genes: mpaA [b1326]

7. L-alanyl-gamma-glutamate epimerase, EC 5.1.1.20
   L-alanine-D-glutamate <=> L-alanine-L-glutamate  (cytosol)
   Genes: ycjG [b1325]

8. L-alanyl-gamma-L-glutamate peptidase, EC 3.4.13.18
   L-alanine-L-glutamate + H2O => L-Alanine + L-Glutamate  (cytosol)
   Genes: pepD [b0237]

9. UDP-N-acetylmuramate:L-alanyl-gamma-D-glutamyl-meso-diaminopimelate ligase
   L-alanine-D-glutamate-meso-2,6-diaminoheptanedioate + ATP + UDP-N-acetylmuramate => ADP + H+ + Phosphate + UDP-N-acetylmuramoyl-L-alanyl-D-gamma-glutamyl-meso-2,6-diaminopimelate  (cytosol)
   Genes: mpl [b4233]

10. GlcNAc-anhMurNAc transport in via proton symport (periplasm)
   N-Acetyl-D-glucosamine(anhydrous)N-Acetylmuramic acid [periplasm] + H+ [periplasm] => N-Acetyl-D-glucosamine(anhydrous)N-Acetylmuramic acid [cytosol] + H+ [cytosol]
   Genes: ampG [b0433]

11. N-Acetyl-D-glucosamine(anhydrous)N-Acetylmuramyl beta -1,4-N-acetylglucosaminidase
   N-Acetyl-D-glucosamine(anhydrous)N-Acetylmuramic acid + H2O => N-Acetyl-D-glucosamine + 1,6-anhydrous-N-Acetylmuramate  (cytosol)
   Genes: nagZ [b1107]

12. N-acetylglucosamine kinase, EC 2.7.1.59
   N-Acetyl-D-glucosamine + ATP => N-Acetyl-D-glucosamine 6-phosphate + ADP + H+  (cytosol)
   Genes: nagK [b1119]

13. 1,6-anhydrous-N-Acetylmuramate kinase
   1,6-anhydrous-N-Acetylmuramate + ATP + H2O => N-acetylmuramate 6-phosphate + ADP + H+  (cytosol)
   Genes: anmK [b1640]

14. GlcNAc-anhMurNAc tripeptide transport in via proton symport (periplasm)
   N-Acetyl-D-glucosamine(anhydrous)N-Acetylmuramyl-tripeptide [periplasm] + H+ [periplasm] => N-Acetyl-D-glucosamine(anhydrous)N-Acetylmuramyl-tripeptide [cytosol] + H+ [cytosol]
   Genes: ampG [b0433]

15. N-Acetyl-D-glucosamine(anhydrous)N-Acetylmuramyl-tripeptide amidase
   N-Acetyl-D-glucosamine(anhydrous)N-Acetylmuramyl-tripeptide + H2O => L-alanine-D-glutamate-meso-2,6-diaminoheptanedioate + N-Acetyl-D-glucosamine(anhydrous)N-Acetylmuramic acid  (cytosol)
   Genes: ampD [b0110]

16. N-Acetyl-D-glucosamine(anhydrous)N-Acetylmuramyl-tripeptide beta -1,4-N-acetylglucosaminidase
   N-Acetyl-D-glucosamine(anhydrous)N-Acetylmuramyl-tripeptide + H2O => N-Acetyl-D-glucosamine + 1,6-anhydrous-N-Acetylmuramyl-tripeptide  (cytosol)
   Genes: nagZ [b1107]

17. Anhydrous-N-Acetylmuramyl-tripeptide amidase
   1,6-anhydrous-N-Acetylmuramyl-tripeptide + H2O => L-alanine-D-glutamate-meso-2,6-diaminoheptanedioate + 1,6-anhydrous-N-Acetylmuramate  (cytosol)
   Genes: ampD [b0110]

18. N-Acetyl-D-glucosamine(anhydrous)N-Acetylmuramyl-tetrapeptide amidase (periplasm)
   N-Acetyl-D-glucosamine(anhydrous)N-Acetylmuramyl-tetrapeptide + H2O => L-alanine-D-glutamate-meso-2,6-diaminoheptanedioate-D-alanine + N-Acetyl-D-glucosamine(anhydrous)N-Acetylmuramic acid  (periplasm)
   Genes: amiA [b2435] or amiC [b2817] or amiB [b4169]

19. Tetrapeptide L,D-carboxypeptidase (periplasm)
   L-alanine-D-glutamate-meso-2,6-diaminoheptanedioate-D-alanine + H2O => L-alanine-D-glutamate-meso-2,6-diaminoheptanedioate + D-Alanine  (periplasm)

20. Tetrapeptide (LalaDgluMdapDala) transport via ABC system (periplasm)
   ATP [cytosol] + H2O [cytosol] + L-alanine-D-glutamate-meso-2,6-diaminoheptanedioate-D-alanine [periplasm] => L-alanine-D-glutamate-meso-2,6-diaminoheptanedioate-D-alanine [cytosol] + ADP [cytosol] + H+ [cytosol] + Phosphate [cytosol]
   Genes: oppA [b1243] and oppB [b1244] and oppC [b1245] and oppD [b1246] and oppF [b1247]

21. Tetrapeptide L,D-carboxypeptidase
   L-alanine-D-glutamate-meso-2,6-diaminoheptanedioate-D-alanine + H2O => L-alanine-D-glutamate-meso-2,6-diaminoheptanedioate + D-Alanine  (cytosol)
   Genes: ldcA [b1192]

22. UDP-N-acetylmuramate:L-alanyl-gamma-D-glutamyl-meso-diaminopimelate-D-alanine ligase
   L-alanine-D-glutamate-meso-2,6-diaminoheptanedioate-D-alanine + ATP + UDP-N-acetylmuramate => ADP + H+ + Phosphate + UDP-N-acetylmuramoyl-L-alanyl-D-gamma-glutamyl-meso-2,6-diaminopimelate-D-alanine  (cytosol)
   Genes: mpl [b4233]

23. UDP-N-acetylmuramoyl-L-alanyl-D-gamma-glutamyl-meso-2,6-diaminopimelate-D-alanine L,D-carboxypeptidase
   H2O + UDP-N-acetylmuramoyl-L-alanyl-D-gamma-glutamyl-meso-2,6-diaminopimelate-D-alanine => D-Alanine + UDP-N-acetylmuramoyl-L-alanyl-D-gamma-glutamyl-meso-2,6-diaminopimelate  (cytosol)
   Genes: ldcA [b1192]

24. N-Acetyl-D-glucosamine(anhydrous)N-Acetylmuramyl-tetrapeptide L,D-carboxypeptidase (periplasmic)
   N-Acetyl-D-glucosamine(anhydrous)N-Acetylmuramyl-tetrapeptide + H2O => D-Alanine + N-Acetyl-D-glucosamine(anhydrous)N-Acetylmuramyl-tripeptide  (periplasm)

25. GlcNAc-anhMurNAc tetrapeptide transport in via proton symport (periplasm)
   N-Acetyl-D-glucosamine(anhydrous)N-Acetylmuramyl-tetrapeptide [periplasm] + H+ [periplasm] => N-Acetyl-D-glucosamine(anhydrous)N-Acetylmuramyl-tetrapeptide [cytosol] + H+ [cytosol]
   Genes: ampG [b0433]

26. N-Acetyl-D-glucosamine(anhydrous)N-Acetylmuramyl-tetrapeptide amidase
   N-Acetyl-D-glucosamine(anhydrous)N-Acetylmuramyl-tetrapeptide + H2O => L-alanine-D-glutamate-meso-2,6-diaminoheptanedioate-D-alanine + N-Acetyl-D-glucosamine(anhydrous)N-Acetylmuramic acid  (cytosol)
   Genes: ampD [b0110]

27. N-Acetyl-D-glucosamine(anhydrous)N-Acetylmuramyl-tetrapeptide L,D-carboxypeptidase
   N-Acetyl-D-glucosamine(anhydrous)N-Acetylmuramyl-tetrapeptide + H2O => D-Alanine + N-Acetyl-D-glucosamine(anhydrous)N-Acetylmuramyl-tripeptide  (cytosol)
   Genes: ldcA [b1192]

28. N-Acetyl-D-glucosamine(anhydrous)N-Acetylmuramyl-tetrapeptide beta -1,4-N-acetylglucosaminidase
   N-Acetyl-D-glucosamine(anhydrous)N-Acetylmuramyl-tetrapeptide + H2O => N-Acetyl-D-glucosamine + 1,6-anhydrous-N-Acetylmuramyl-tetrapeptide  (cytosol)
   Genes: nagZ [b1107]

29. Anhydrous-N-Acetylmuramyl-tetrapeptide amidase
   1,6-anhydrous-N-Acetylmuramyl-tetrapeptide + H2O => L-alanine-D-glutamate-meso-2,6-diaminoheptanedioate-D-alanine + 1,6-anhydrous-N-Acetylmuramate  (cytosol)
   Genes: ampD [b0110]

30. Anhydrous-N-Acetylmuramyl-tetrapeptide L,D-carboxypeptidase
   1,6-anhydrous-N-Acetylmuramyl-tetrapeptide + H2O => D-Alanine + 1,6-anhydrous-N-Acetylmuramyl-tripeptide  (cytosol)
   Genes: ldcA [b1192]

31. Murein D,D-endopeptidase (murein5px4p) (periplasm)
   H2O + Two disacharide linked murein units, pentapeptide crosslinked tetrapeptide (A2pm->D-ala) (middle of chain) => Two linked disacharide pentapeptide and tetrapeptide murein units (uncrosslinked, middle of chain)  (periplasm)
   Genes: dacB [b3182] or mepA [b2328] or pbpG [b2134]

32. Murein D,D-endopeptidase (murein4px4px4p) (periplasm)
   H2O + Three disacharide linked murein units (tetrapeptide crosslinked tetrapeptide (A2pm->D-ala) & tetrapeptide corsslinked tetrapeptide (A2pm->D-ala)) (middle of chain) => Three disacharide linked murein units (tetrapeptide crosslinked tetrapeptide (A2pm->D-ala), one uncrosslinked tetrapaptide) (middle of chain)  (periplasm)
   Genes: dacB [b3182] or mepA [b2328] or pbpG [b2134]

33. Murein lytic transglycosylase (murein4px4p4p) (periplasm)
   Three disacharide linked murein units (tetrapeptide crosslinked tetrapeptide (A2pm->D-ala), one uncrosslinked tetrapaptide) (middle of chain) => N-Acetyl-D-glucosamine(anhydrous)N-Acetylmuramyl-tetrapeptide + Two disacharide linked murein units, tetrapeptide corsslinked tetrapeptide (A2pm->D-ala) (middle of chain)  (periplasm)
   Genes: mltB [b2701] or emtA [b1193] or mltC [b2963] or mltF [b2558] or slt [b4392] or mltA [b2813]

34. Murein D,D-endopeptidase (murein4px4p) (periplasm)
   H2O + Two disacharide linked murein units, tetrapeptide corsslinked tetrapeptide (A2pm->D-ala) (middle of chain) => Two linked disacharide tetrapeptide murein units (uncrosslinked, middle of chain)  (periplasm)
   Genes: dacB [b3182] or mepA [b2328] or pbpG [b2134]

35. Murein lytic transglycosylase (murein4p4p) (periplasm)
   Two linked disacharide tetrapeptide murein units (uncrosslinked, middle of chain) => 2 N-Acetyl-D-glucosamine(anhydrous)N-Acetylmuramyl-tetrapeptide  (periplasm)
   Genes: mltF [b2558] or mltC [b2963] or slt [b4392] or mltA [b2813] or mltB [b2701] or emtA [b1193]

36. Murein L,D-endopeptidase (murein3px3p) (periplasm)
   H2O + Two disacharide linked murein units, tripeptide crosslinked tripeptide (A2pm->A2pm) (middle of chain) => Two linked disacharide tripeptide murein units (uncrosslinked, middle of chain)  (periplasm)

37. Murein lytic transglycosylase (murein3p3p) (periplasm)
   Two linked disacharide tripeptide murein units (uncrosslinked, middle of chain) => 2 N-Acetyl-D-glucosamine(anhydrous)N-Acetylmuramyl-tripeptide  (periplasm)
   Genes: emtA [b1193] or mltC [b2963] or mltF [b2558] or slt [b4392] or mltA [b2813] or mltB [b2701]

38. Murein L,D-endopeptidase (murein5px3p) (periplasm)
   H2O + Two disacharide linked murein units, pentapeptide corsslinked tripeptide (A2pm->A2pm) (middle of chain) => Two linked disacharide pentapeptide and tripeptide murein units (uncrosslinked, middle of chain)  (periplasm)

Genes: mppA, oppB, oppC, oppD, oppF, ldcA, oppA, nagK, ampD, amiA, amiC, amiB, nagZ, ampG, ddpX, ycjG, anmK, mpaA, pepD, dacB, mepA, pbpG, mltF, mltC, slt, mltA, mltB, emtA, mpl

Subsystem: Murein Recycling